Organism: Homo sapiens
Category: Metabolite Pathway / Metabolic

Description:
A triglyceride (TG, triacylglycerol, TAG, or triacylglyceride) is an ester derived from glycerol and three fatty acids. Triglycerides are the main constituents of body fat in humans and other animals, as well as vegetable fat. They are also present in the blood to enable the bidirectional transference of adipose fat and blood glucose from the liver, and are a major component of human skin oils. (Wikipedia) De novo biosynthesis of triglycerides is also known as the phosphatidic acid pathway, and it is mainly associated with the liver and adipose tissue. All membrane-localized enzymes are coloured dark green in the image. First, dihydroxyacetone phosphate (or glycerone phosphate) from glycolysis is used by the cytosolic enzyme glycerol-3-phosphate dehydrogenase [NAD(+)] to synthesize sn-glycerol 3-phosphate. Second, the mitochondrial outer membrane enzyme glycerol-3-phosphate acyltransferase esterifies an acyl-group to the sn-1 position of sn-glycerol 3-phosphate to form 1-acyl-sn-glycerol 3-phosphate (lysophosphatidic acid or LPA). The next three steps are localized to the endoplasmic reticulum membrane. The enzyme 1-acyl-sn-glycerol-3-phosphate acyltransferase converts LPA into phosphatidic acid (1,2-diacyl-sn-glycerol 3-phosphate) by esterifying an acyl-group to the sn-2 position of the glycerol backbone. Next, magnesium-dependent phosphatidate phosphatase catalyzes the conversion of phosphatidic acid into diacylglycerol. Last, the enzyme diacylglycerol O-acyltransferase synthesizes triacylglycerol from diacylglycerol and a fatty acyl-CoA.

Steps:
1. NADH + Dihydroxyacetone phosphate + Hydrogen Ion => NAD + Glycerol 3-phosphate; enzyme: Glycerol-3-phosphate dehydrogenase [NAD(+)], cytoplasmic (GPD1)
2. Tetracosanoyl-CoA + Glycerol 3-phosphate => Coenzyme A + LPA(24:0/0:0); enzyme: Glycerol-3-phosphate acyltransferase 1, mitochondrial (GPAM)
3. Myristoleoyl-CoA + LPA(24:0/0:0) => Coenzyme A + PA(24:0/14:1(9Z)); enzyme: 1-acyl-sn-glycerol-3-phosphate acyltransferase alpha (AGPAT1)
4. Water + PA(24:0/14:1(9Z)) => DG(24:0/14:1(9Z)/0:0) + Phosphate; enzyme: Phosphatidate phosphatase LPIN1 (LPIN1)
5. Osbondoyl-CoA + DG(24:0/14:1(9Z)/0:0) => Coenzyme A + TG(24:0/14:1(9Z)/22:5(4Z,7Z,10Z,13Z,16Z)); enzyme: Diacylglycerol O-acyltransferase 1 (DGAT1)

Linked pathways:
Glycolysis via Dihydroxyacetone phosphate

Proteins:
Glycerol-3-phosphate acyltransferase 1, mitochondrial (GPAM, Q9HCL2); Glycerol-3-phosphate dehydrogenase [NAD(+)], cytoplasmic (GPD1, P21695); 1-acyl-sn-glycerol-3-phosphate acyltransferase alpha (AGPAT1, Q99943); Diacylglycerol O-acyltransferase 1 (DGAT1, O75907); Phosphatidate phosphatase LPIN1 (LPIN1, Q14693)

Metabolites:
Coenzyme A; DG(24:0/14:1(9Z)/0:0); Dihydroxyacetone phosphate; Glycerol 3-phosphate; Hydrogen Ion; LPA(24:0/0:0); Myristoleoyl-CoA; NAD; NADH; Osbondoyl-CoA; PA(24:0/14:1(9Z)); Phosphate; TG(24:0/14:1(9Z)/22:5(4Z,7Z,10Z,13Z,16Z)); Tetracosanoyl-CoA; Water

References:
PMID 18238778, PMID 21873652, PMID 16214399, PMID 8944226, PMID 24549054, PMID 7772607, PMID 14702039, PMID 17974005

Pathway: De Novo Triacylglycerol Biosynthesis TG(24:0/14:1(9Z)/22:5(4Z,7Z,10Z,13Z,16Z)) (SMP0020233, PW021108)